Xenobiotics metabolism in Escherichia coli EC1863
Subsystem of AGORA2 Escherichia coli EC1863, a genome-scale metabolic model of Escherichia coli EC1863, version 2.01. It holds 37 reactions and 41 genes.

reaction | equation | compartment | EC | gene rule | PMID
2-Aryl-2-methylmalonate carboxy-lyase | 2-Aryl-2-methylmalonate + proton <=> 2-Arylpropionate + Carbon dioxide | cytosol | - | WP_001283490.1 or ECEC1863_RS11365 | -
alcophosphamide:NAD+ oxidoreductase | Aldophosphamide + proton + Nicotinamide adenine dinucleotide - reduced <=> Alcophosphamide + Nicotinamide adenine dinucleotide | cytosol | - | WP_000737331.1 or ECEC1863_RS18115 or ECEC1863_RS05525 or ECEC1863_RS01875 or ECEC1863_RS23935 or ECEC1863_RS16820 | -
2-carboxybenzaldehyde dehydrogenase | Water + Nicotinamide adenine dinucleotide + o-Formylbenzoic acid <=> 2 proton + Nicotinamide adenine dinucleotide - reduced + Phthalate | cytosol | - | WP_000799956.1 or ECEC1863_RS06460 | -
Cyclohexylamine:oxygen oxidoreductase (deaminating) | Cyclohexylamine + Water + O2 => Cyclohexanone + Hydrogen peroxide + Ammonium | cytosol | - | WP_001094279.1 or ECEC1863_RS10430 | -
(1-Hydroxycyclohexan-1-yl)acetyl-CoA cyclohexanone-lyase | (1-Hydroxycyclohexan-1-yl)acetyl-CoA <=> Acetyl-CoA + Cyclohexanone + proton | cytosol | - | WP_001013525.1 or ECEC1863_RS23800 | -
cyclohexane-1,2-dione acylhydrolase (decyclizing) | 6-Oxohexanoate + proton <=> Cyclohexan-1,2-dione + Water | cytosol | - | ECEC1863_RS12750 | -
cis-2-Chloro-4-carboxymethylenebut-2-en-1,4-olide cis-trans-isomerase | cis-2-Chlorodienelactone <=> trans-2-Chlorodienelactone | cytosol | - | WP_001303591.1 or ECEC1863_RS12755 | -
cis-3-Chloro-2-propene-1-ol:NAD+ oxidoreductase | cis-3-Chloro-2-propene-1-ol + Nicotinamide adenine dinucleotide <=> cis-3-Chloroallyl aldehyde + proton + Nicotinamide adenine dinucleotide - reduced | cytosol | - | ECEC1863_RS01875 or ECEC1863_RS23935 or ECEC1863_RS16820 or WP_000737331.1 or ECEC1863_RS18115 or ECEC1863_RS05525 | -
Cephalosporin-C acetylhdrolase | Cephalosporin C + Water <=> Acetate + Deacetylcephalosporin C + proton | cytosol | - | WP_072140340.1 | -
Dichloromethane chloride-lyase (chloride-hydrolysing) | Dichloromethane + Water <=> 2 Hydrochloric Acid + formaldehyde | cytosol | - | WP_000281680.1 or ECEC1863_RS08160 or ECEC1863_RS04210 | -
formaldehyde:NAD+ oxidoreductase (mycothiol-formylating) | formaldehyde + Mycothiol + Nicotinamide adenine dinucleotide <=> proton + Nicotinamide adenine dinucleotide - reduced + S-Formylmycothiol | cytosol | - | ECEC1863_RS06460 or WP_000799956.1 | -
5,6-dihydro-5-fluorouracil amidohydrolase | 5,6-Dihydro-5-fluorouracil + Water <=> alpha-Fluoro-beta-ureidopropionic acid + proton | cytosol | - | ECEC1863_RS02400 | -
5-deoxy-5-fluorocytidine aminohydrolase | 5-Deoxy-5-fluorocytidine + Water + proton <=> 5-Deoxy-5-fluorouridine + Ammonium | cytosol | - | ECEC1863_RS22925 | -
N-Formimino-L-aspartate iminohydrolase | Water + N-Formimino-L-aspartate <=> N-Formyl-L-aspartate + Ammonium | cytosol | - | ECEC1863_RS22990 | -
ATP:5-fluorodeoxyuridine 5-phosphotransferase | 5-Fluorodeoxyuridine + ATP <=> 5-Fluorodeoxyuridine monophosphate + ADP | cytosol | - | WP_001173673.1 | -
ATP:5-fluorouridine 5-phosphotransferase | 5-Fluorouridine + ATP <=> 5-Fluorouridine monophosphate + ADP | cytosol | - | ECEC1863_RS09440 or WP_000808390.1 | -
5-fluorouridine monophosphate:diphosphate phospho-alpha-D-ribosyl-transferase | 5-Fluorouracil + proton + 5-Phospho-alpha-D-ribose 1-diphosphate <=> 5-Fluorouridine monophosphate + Diphosphate | cytosol | - | WP_000334221.1 or ECEC1863_RS11920 | -
ATP:guanidinoethyyl-methyl-phosphate phosphotransferase | ATP + Guanidinoethyl methyl phosphate <=> ADP + proton + N-Phosphoguanidinoethyl methyl phosphate | cytosol | - | WP_000529576.1 or ECEC1863_RS10795 | -
3-(hydroxyamino)phenol hydroxymutase | 3-Hydroxyaminophenol <=> Aminohydroquinone | cytosol | - | WP_010904532.1 | -
4-Hydroxybenzoylformate carboxy-lyase | 4-Hydroxybenzoylformate + proton <=> 4-Hydroxybenzaldehyde (iJN746) + Carbon dioxide | cytosol | - | ECEC1863_RS15200 | -
Trichloroethanol:NAD+ Oxidoreductase | Chloral Hydrate + proton + Nicotinamide adenine dinucleotide - reduced => Trichloroethanol + Water + Nicotinamide adenine dinucleotide | cytosol | 1.1.1.1 | ECEC1863_RS23935 or ECEC1863_RS01875 or ECEC1863_RS16820 or ECEC1863_RS18115 or WP_000737331.1 or ECEC1863_RS05525 | -
4-Hydroxymethylsalicylaldehyde: NAD+ Oxidoreductase | 2-Hydroxy-4-hydroxymethyl-benzaldehyde + Water + Nicotinamide adenine dinucleotide <=> 4-Hydroxymethylsalicylate + 2 proton + Nicotinamide adenine dinucleotide - reduced | cytosol | - | ECEC1863_RS06460 or WP_000799956.1 | -
1-Hydroxy-2-naphthaldehyde: NAD+ Oxidoreductase | 1-Hydroxy-2-naphthaldehyde + Water + Nicotinamide adenine dinucleotide <=> 1-Hydroxy-2-naphthoate + 2 proton + Nicotinamide adenine dinucleotide - reduced | cytosol | - | WP_000799956.1 or ECEC1863_RS06460 | -
2-hydroxy-6-oxocyclohexane-1-carbonyl-CoA hydrolase (decyclizing) | 6-Oxo-2-hydroxycyclohexane-1-carboxyl-CoA + Water <=> 3-Hydroxypimelyl-CoA + proton | cytosol | - | ECEC1863_RS12665 or ECEC1863_RS23785 | -
4-hydroxy-5-phenyltetrahydro-1,3-oxazin-2-one:NAD+ oxidoreductase | 4-Hydroxy-5-phenyltetrahydro-1,3-oxazin-2-one + Nicotinamide adenine dinucleotide <=> 5-Phenyl-1,3-oxazinane-2,4-dione + proton + Nicotinamide adenine dinucleotide - reduced | cytosol | - | WP_000737331.1 or ECEC1863_RS18115 or ECEC1863_RS05525 or ECEC1863_RS01875 or ECEC1863_RS23935 or ECEC1863_RS16820 | -
3-Isopropylbut-3-enoyl-CoA thioesterase | 3-Isopropylbut-3-enoyl-CoA + Water <=> 3-Isopropylbut-3-enoic acid + Coenzyme A + 2 proton | cytosol | - | ECEC1863_RS23785 or ECEC1863_RS12665 | -
2-Ketocyclohexane-1-carboxyl-CoA Hydrolase | 2-Oxocyclohexane-1-carbonyl-CoA + Water <=> 2 proton + Pimeloyl-CoA | cytosol | - | ECEC1863_RS12665 or ECEC1863_RS23785 | -
ATP:5-methyldeoxycytidine-5-phosphate phosphotransferase | ATP + Deoxy-5-methylcytidylate <=> 5-Methyldeoxycytidine diphosphate + ADP | cytosol | - | WP_000224573.1 | -
3-Methylsalicylaldehyde: NAD+ Oxidoreductase | Water + 2-Hydroxy-3-methylbenzaldehyde + Nicotinamide adenine dinucleotide <=> 3-Methylsalicylate + 2 proton + Nicotinamide adenine dinucleotide - reduced | cytosol | - | ECEC1863_RS06460 or WP_000799956.1 | -
1-Naphthaldehyde: NAD+ Oxidoreductase | 1-Naphthaldehyde + Water + Nicotinamide adenine dinucleotide <=> alpha-Naphthoic acid + 2 proton + Nicotinamide adenine dinucleotide - reduced | cytosol | - | WP_000799956.1 or ECEC1863_RS06460 | -
2-Naphthaldehyde: NAD+ Oxidoreductase | 2-Naphthaldehyde + Water + Nicotinamide adenine dinucleotide <=> beta-Naphthoic acid + 2 proton + Nicotinamide adenine dinucleotide - reduced | cytosol | - | WP_000799956.1 or ECEC1863_RS06460 | -
Penicillin hydrolase | Water + Penicillin <=> proton + Penicilloic acid | cytosol | - | ECEC1863_RS02400 | -
Penicillin G Hydrolase | Water + Penicillin G => Benzylpenicilloic acid + proton | cytosol | - | ECEC1863_RS02400 | -
2-phenyl-1,3-propanediol monocarbamate:NAD+ oxidoreductase | 2-Phenyl-1,3-propanediol monocarbamate + Nicotinamide adenine dinucleotide <=> 3-Carbamoyl-2-phenylpropionaldehyde + proton + Nicotinamide adenine dinucleotide - reduced | cytosol | - | ECEC1863_RS05525 or WP_000737331.1 or ECEC1863_RS18115 or ECEC1863_RS16820 or ECEC1863_RS01875 or ECEC1863_RS23935 | -
trans-3-Chloro-2-propene-1-ol:NAD+ oxidoreductase | Nicotinamide adenine dinucleotide + trans-3-Chloro-2-propene-1-ol <=> proton + Nicotinamide adenine dinucleotide - reduced + trans-3-Chloroallyl aldehyde | cytosol | - | WP_000737331.1 or ECEC1863_RS18115 or ECEC1863_RS05525 or ECEC1863_RS23935 or ECEC1863_RS01875 or ECEC1863_RS16820 | -
6-thioinosine 5-monophosphate:NAD+ oxidoreductase | 6-Thioinosine 5-monophosphate + Water + Nicotinamide adenine dinucleotide <=> 6-Thioxanthine 5-monophosphate + proton + Nicotinamide adenine dinucleotide - reduced | cytosol | - | WP_001299507.1 | -
ATP:viomycin O-phosphotransferase | ATP + Viomycin <=> ADP + proton + O-Phosphoviomycin | cytosol | - | ECEC1863_RS03025 or ECEC1863_RS19875 or WP_000002907.1 or WP_000024297.1 | -